B_producta (DriesClose/Validation-PaRMMoSaHN): indole-3-acetate biosynthesis III (bacteria)
Organism: an organism or community that the file does not name
7 reactions and 2 genes.

reaction | equation | compartment | EC | gene rule | PMID
rxn00231_c0: Acetamide amidohydrolase | H2O + Acetamide => NH3 + Acetate | cytosol | 3.5.1.4 | OCPOBL_16805 or OCPOBL_18730 | -
rxn01843_c0: 2-phenylacetamide amidohydrolase | H2O + H+ + 2-Phenylacetamide => NH3 + PACT | cytosol | 3.5.1.4 | OCPOBL_16805 or OCPOBL_18730 | -
rxn02222_c0: Indole-3-acetamide amidohydrolase | H2O + Indole-3-acetamide => NH3 + Indoleacetate | cytosol | 3.5.1.4 | OCPOBL_16805 or OCPOBL_18730 | -
rxn02275_c0: 4-Guanidinobutanamide amidohydrolase | H2O + 4-Guanidinobutanamide => NH3 + 4-Guanidinobutanoate | cytosol | 3.5.1.4 | OCPOBL_16805 or OCPOBL_18730 | -
rxn03839_c0: AMID5 | H2O + Acrylamide => NH3 + Acrylate | cytosol | 3.5.1.4 | OCPOBL_16805 or OCPOBL_18730 | -
rxn03869_c0: Acylamide aminohydrolase | H2O + Benzamide => NH3 + Benzoate | cytosol | 3.5.1.4 | OCPOBL_16805 or OCPOBL_18730 | -
rxn06522_c0: Monocarboxylic acid amide amidohydrolase | H2O + Monocarboxylic acid amide => NH3 + Carboxylic acid | cytosol | 3.5.1.4 | OCPOBL_16805 or OCPOBL_18730 | -